iNcer (maureencarey/paradigm): Purine metabolism
Organism: an organism or community that the file does not name
6 reactions and 4 genes.
The model file names no subsystems; reactions are grouped by the subsystem or pathway that their identifiers have in BiGG, VMH, KEGG or MetaCyc, so a group may be only a fragment of its pathway.

reaction | equation | compartment | EC | gene rule | PMID
NDPK9: Nucleoside diphosphate kinase  ATPIDP | ATP + IDP -> ADP + ITP | cytoplasm | 2.7.4.6 | - | -
GUAC: Guanylate cyclase | GTP -> 3',5'-Cyclic GMP + H+ + Diphosphate | cytoplasm | 4.6.1.1, 4.6.1.2 | AAJ76_500036547 or AAJ76_1200055789 or AAJ76_540007827 | -
AGPOP: DGTP:pyruvate 2-O-phosphotransferase, cytosol | DGDP + H+ + Phosphoenolpyruvate -> DGTP + Pyruvate | cytoplasm | 2.7.1.40 | AAJ76_5600016640 | -
ATDGDmc: ATP:dGDP phosphotransferase, mitochondria | ATP + DGDP + H+ -> ADP + DGTP | cytoplasm | 2.7.4.6 | - | -
ATGDmc: ATP:GDP phosphotransferase, mitochondria | ATP + GDP + H+ -> ADP + GTP | cytoplasm | 2.7.4.6 | - | -
APATTc: APS:ATP adenylyltransferase | Adenosine 5'-phosphosulfate + ATP -> P1,P4-Bis(5'-adenosyl) tetraphosphate + Sulfate | cytoplasm | 2.7.7.53 | - | -

Genes: AAJ76_500036547, AAJ76_1200055789, AAJ76_540007827, AAJ76_5600016640